Threonine and Lysine Metabolism in Escherichia coli str. K-12 substr. MG1655
Subsystem of iML1515 with pDNA synthesis and sink reactions. (Gotsmy/FBA-Hyb), a genome-scale metabolic model of Escherichia coli str. K-12 substr. MG1655. It holds 20 reactions and 26 genes.
The model file names no subsystems; reactions are grouped by the subsystem or pathway that their identifiers have in BiGG, VMH, KEGG or MetaCyc, so a group may be only a fragment of its pathway.

1. Succinyl-diaminopimelate desuccinylase, EC 3.5.1.18
   H2O + N-Succinyl-LL-2,6-diaminoheptanedioate => LL-2,6-Diaminoheptanedioate + Succinate  (cytosol)
   Genes: dapE [b2472]
   Rhea 22611, 22608; KEGG R02734; MetaNetX MNXR104300

2. Diaminopimelate epimerase, EC 5.1.1.7
   LL-2,6-Diaminoheptanedioate <=> Meso-2,6-Diaminoheptanedioate  (cytosol)
   Genes: dapF [b3809]
   Rhea 15396, 15395; KEGG R02735; MetaNetX MNXR97143

3. Diaminopimelate decarboxylase, EC 4.1.1.20
   Meso-2,6-Diaminoheptanedioate + H+ => CO2 + L-Lysine  (cytosol)
   Genes: lysA [b2838]
   Rhea 15101, 15104; KEGG R00451; MetaNetX MNXR97141

4. Lysine 2,3-aminomutase, EC 5.4.3.2
   L-Lysine <=> (3S)-3,6-Diaminohexanoate  (cytosol)
   Genes: epmB [b4146]
   Rhea 19177, 19180; KEGG R00461; MetaNetX MNXR101254

5. Lysine decarboxylase, EC 4.1.1.18
   H+ + L-Lysine => 1,5-Diaminopentane + CO2  (cytosol)
   Genes: ldcC [b0186] or cadA [b4131]
   Rhea 22353, 22354; KEGG R00462; MetaNetX MNXR101256

6. Homoserine kinase, EC 2.7.1.39
   ATP + L-Homoserine => ADP + H+ + O-Phospho-L-homoserine  (cytosol)
   Genes: thrB [b0003]
   Rhea 13985, 13987; KEGG R01771; MetaNetX MNXR100737

7. Threonine synthase, EC 4.2.3.1
   H2O + O-Phospho-L-homoserine => Phosphate + L-Threonine  (cytosol)
   Genes: thrC [b0004]
   Rhea 10842, 10841; KEGG R01466; MetaNetX MNXR104846

8. Threonine aldolase, EC 4.1.2.5, 4.1.2.48
   L-Threonine => Acetaldehyde + Glycine  (cytosol)
   Genes: glyA [b2551] or ltaE [b0870]
   Rhea 19625, 19626; KEGG R00751; MetaNetX MNXR104833

9. Succinyldiaminopimelate transaminase, EC 2.6.1.17
   2-Oxoglutarate + N-Succinyl-LL-2,6-diaminoheptanedioate <=> L-Glutamate + N-Succinyl-2-L-amino-6-oxoheptanedioate  (cytosol)
   Genes: argD [b3359] or puuE [b1302] or astC [b1748] or gabT [b2662] or serC [b0907]
   Rhea 11960, 11961; KEGG R04475; MetaNetX MNXR104301

10. Aspartate kinase, EC 2.7.2.4
   L-Aspartate + ATP <=> 4-Phospho-L-aspartate + ADP  (cytosol)
   Genes: thrA [b0002] or metL [b3940] or lysC [b4024]
   Rhea 23779, 23777; KEGG R00480; MetaNetX MNXR96085

11. Aspartate-semialdehyde dehydrogenase, EC 1.2.1.11
   L-Aspartate 4-semialdehyde + NADP+ + Phosphate <=> 4-Phospho-L-aspartate + H+ + NADPH  (cytosol)
   Genes: asd [b3433]
   Rhea 24285, 24284; KEGG R02291; MetaNetX MNXR96039

12. Homoserine dehydrogenase (NADPH), EC 1.1.1.3
   L-Homoserine + NADP+ <=> L-Aspartate 4-semialdehyde + H+ + NADPH  (cytosol)
   Genes: metL [b3940] or thrA [b0002]
   Rhea 15761, 15764; KEGG R01775; MetaNetX MNXR100734

13. Dihydrodipicolinate synthase
   L-Aspartate 4-semialdehyde + Pyruvate => 2,3-Dihydrodipicolinate + 2 H2O + H+  (cytosol)
   Genes: dapA [b2478]
   Rhea 14846, 14848; MetaNetX MNXR125801

14. Dihydrodipicolinate reductase (NADPH), EC 1.3.1.26
   2,3-Dihydrodipicolinate + H+ + NADPH => NADP+ + 2,3,4,5-Tetrahydrodipicolinate  (cytosol)
   Genes: dapB [b0031]
   MetaNetX MNXR134418

15. Tetrahydrodipicolinate succinylase, EC 2.3.1.117
   H2O + Succinyl-CoA + 2,3,4,5-Tetrahydrodipicolinate => CoA + N-Succinyl-2-L-amino-6-oxoheptanedioate  (cytosol)
   Genes: dapD [b0166]
   Rhea 17325, 17327; KEGG R04365; MetaNetX MNXR104806

16. Phospho-L-threonine phosphatase (periplasmic), EC 3.1.3
   H2O + L-Threonine O-3-phosphate => Phosphate + L-Threonine  (periplasm)
   Genes: aphA [b4055] or phoA [b0383]
   Rhea 30582, 30580; MetaNetX MNXR103332

17. L-allo-Threonine Aldolase
   L-Allo-threonine => Acetaldehyde + Glycine  (cytosol)
   Genes: glyA [b2551] or ltaE [b0870]

18. L-allo-threonine dehydrogenase, EC 1.1.1.381
   L-Allo-threonine + NADP+ <=> L-2-Amino-3-oxobutanoate + H+ + NADPH  (cytosol)
   Genes: ydfG [b1539]
   Rhea 30057, 30058; KEGG R10851; MetaNetX MNXR96121

19. L-2-amino-3-oxobutanoate decarboxylation (spontaneous), EC 1.1.1.381
   L-2-Amino-3-oxobutanoate + H+ => Aminoacetone + CO2  (cytosol)
   Genes: none (spontaneous)
   Rhea 25654, 25655; KEGG R03758; MetaNetX MNXR95851

20. Aminopropanol dehydrogenase reversible, EC 2.3.1.37, 1.1.1.75
   Aminoacetone + H+ + NADH <=> 1-Aminopropan-2-ol + NAD+  (cytosol)
   Genes: gldA [b3945]
   Rhea 16520, 16519; KEGG R03759; MetaNetX MNXR95894

Genes: epmB, dapE, dapF, dapB, thrB, argD, puuE, astC, gabT, serC, thrC, dapA, thrA, metL, lysC, asd, lysA, aphA, phoA, ldcC, cadA, dapD, glyA, ltaE, ydfG, gldA